KBase model GCF_000019685.1: Thiamine metabolism
Organism: Borrelia duttonii Ly
3 reactions.
The model file names no subsystems; reactions are grouped by the subsystem or pathway that their identifiers have in BiGG, VMH, KEGG or MetaCyc, so a group may be only a fragment of its pathway.

- 4-Methyl-5--2-phosphoethyl-thiazole + 4-Amino-2-methyl-5-diphosphomethylpyrimidine → PPi + Thiamine phosphate in the cytosol. 2-methyl-4-amino-5-hydroxymethylpyrimidine-diphosphate:4-methyl-5-(2-phosphoethyl)-thiazole 2-methyl-4-aminopyridine-5-methenyltransferase (EC 2.5.1.3), no gene assigned.
- Phosphate + 2 H+ + Thiamine phosphate → H2O + TPP in the cytosol. Thiamin diphosphate phosphohydrolase (EC 3.6.1.15), no gene assigned.
- Pyruvate + H+ + Glyceraldehyde3-phosphate → CO2 + 1-deoxy-D-xylulose5-phosphate in the cytosol. 1-Deoxy-D-xylulose-5-phosphate pyruvate-lyase (carboxylating) (EC 2.2.1.7), no gene assigned.